Enterococcus faecalis (RamanLab/Metabolic-Modelling-of-the-ISS-Microbiome): Exchange and demand reactions
Organism: Enterococcus faecalis
101 reactions.

Boundary reactions, extracellular space, both ways: L-Malate; L-Leucine; Enterobactin; Pyridoxal; Ferrichrome; XAN; Niacin; Choline sulfate; D-Mannose; L-Arginine; L-Valine; Glycine; Uracil; Fe2+; CELB; Gly-Cys; Heme; Allantoin; Cytosine; O2; L-Asparagine; L-Serine; Methanol; Salicin; L-Glutamine; Cl-; D-Methionine; Sorbitol; Choline; Butyro-betaine; TRHL; BIOT; Putrescine; L-Methionine S-oxide; Nitrite; Aminoethanol; Cd2+; Phosphate; Riboflavin; L-Aspartate; GLUM; Sucrose; Pb; Cbl; Mg; ARSENOBETAINE; L-Methionine; Hg2+; CO2; H2O; Glycerol; S-Adenosyl-L-methionine; crotonobetaine; Ca2+; L-Proline; N-Acetyl-D-glucosamine; PAN; L-methionine R-oxide; L-Lysine; H+; PPi; D-Ribose; L-Glutamate; L-Ascorbate; Vitamin B12; Cu2+; fe3; Na+; Maltose; L-Tryptophan; Mn2+; Spermidine; Co2+; 1,2-Diacyl-sn-glycerol dioctadecanoyl; Thiamin; L-Lactate; K+; Zn2+; L-Alanine; D-Glucose; L-Tyrosine; L-Cysteine; BET; L-Phenylalanine; Dulcose; Calomide; Ornithine; D-Mannitol; Citrate; L-Threonine; Ursin; D-Fructose; Sulfate; L-Histidine; Fe-enterochlin; L-Isoleucine; Folate; S-Ribosylhomocysteine; N-Acetylmuramate.
Boundary reactions, cytosol, leaves the system: Biomass; S-Adenosyl-4-methylthio-2-oxobutanoate.